superpathway of chorismate metabolism in an organism or community that the file does not name
Subsystem of Pseudogracilibacillus_sp_MAG_01_testmultiplegenomes (TheMEMOLab/SalmonMicrobialGenomeAtlas_SMGA), a genome-scale metabolic model of an organism or community that the file does not name. It holds 3 reactions and 3 genes.
The model file names no subsystems; reactions are grouped by the subsystem or pathway that their identifiers have in BiGG, VMH, KEGG or MetaCyc, so a group may be only a fragment of its pathway.

- H2O + GTP -> H+ + 2-Amino-4-hydroxy-6-(erythro-1,2,3-trihydroxypropyl)dihydropteridine triphosphate + Formate in the cytosol. GTP 7 8 8 9 dihydrolase (EC 3.5.4.16), encoded by Pseudogracilibacillus_sp._MAG_01__testmultiplegenomes.RAST.CDS.1390 or Pseudogracilibacillus_sp._MAG_01__testmultiplegenomes.RAST.CDS.1389.
- 1,4-Dihydroxy-2-naphthoate + All-trans-Octaprenyl diphosphate -> CO2 + Diphosphate + 2-Demethylmenaquinol 8 in the cytosol. 1 4 dihydroxy 2 naphthoate octaprenyltransferase (EC 2.5.1.74), encoded by unknown gene.
- S-Adenosyl-L-methionine + 2-Demethylmenaquinol 8 <-> H+ + S-Adenosyl-L-homocysteine + Menaquinol 8 in the cytosol. ADOMET DMK METHYLTRANSFER RXNc (EC 2.1.1.163), encoded by Pseudogracilibacillus_sp._MAG_01__testmultiplegenomes.RAST.CDS.397.